Path2Models BMID000000142202: Glycerolipid metabolism
Organism: Chlamydia trachomatis serovar D (strain D-EC)
2 reactions and 7 genes.
The model assigns no subsystems; reactions are grouped by the KEGG pathway of their KEGG reaction, so a group may be only a fragment of its pathway. Arrows are two-way because the pipeline did not curate directions.

reaction | equation | compartment | EC | gene rule | PMID
MNXR7806_i: acyl-CoA:1-acyl-sn-glycerol-3-phosphate 2-O-acyltransferase | a 1,2-diacylglycerol-3-phosphate + CoA ⇌ 1-acyl-sn-glycerol 3-phosphate + acyl-CoA | intracellular | 2.3.1.51 | CTDEC_0453 or CTDEC_0775 or MetaCyc_GJU4_480_MONOMER or MetaCyc_GJU4_824_MONOMER | -
MNXR6027_i: acyl-CoA:sn-glycerol-3-phosphate 1-O-acyltransferase | CoA + 1-acyl-sn-glycerol 3-phosphate ⇌ acyl-CoA + sn-glycerol 3-phosphate(2-) | intracellular | 2.3.1.15 | CTDEC_0807 or CTDEC_0811 or MetaCyc_GJU4_858_MONOMER | -